Path2Models BMID000000142266: Biosynthesis of siderophore group nonribosomal peptides
Organism: Halothece sp. (strain PCC 7418)
1 reaction and 1 gene.
The model assigns no subsystems; reactions are grouped by the KEGG pathway of their KEGG reaction, so a group may be only a fragment of its pathway. Arrows are two-way because the pipeline did not curate directions.

reaction | equation | compartment | EC | gene rule | PMID
MNXR3070_i: chorismate hydroxymutase | chorismate(2-) <-> isochorismate(2-) | intracellular | 5.4.4.2, 5.4.99.6 | PCC7418_1613 | -